Pathway: Biotin metabolism - Chlamydia trachomatis RC-F(s)/342
KEGG pathway ctfs00780
Organism: Chlamydia trachomatis RC-F(s)/342 (Prokaryotes > Bacteria > Chlamydiota > Chlamydia)
Projected from a reference pathway through KEGG orthologs, so not all of it need apply to this organism.
Class: Metabolism > Metabolism of cofactors and vitamins

Pimeloyl-ACP biosynthesis, BioC-BioH pathway, malonyl-ACP => pimeloyl-ACP (module M00572, partly present):
1) Malonyl-[acyl-carrier protein] => Malonyl-[acp] methyl ester. Reaction R09543. No gene is listed for this step.
2) Malonyl-[acp] methyl ester => 3-Ketoglutaryl-[acp] methyl ester. Malonyl-[acp] methyl ester + Malonyl-[acyl-carrier protein] <=> 3-Ketoglutaryl-[acp] methyl ester + CO2 + Acyl-carrier protein (R10115, EC 2.3.1.179). Catalysed by 3-oxoacyl-[acyl-carrier-protein] synthase II: CTRC342_04305.
3) 3-Ketoglutaryl-[acp] methyl ester => 3-Hydroxyglutaryl-[acp] methyl ester. 3-Ketoglutaryl-[acp] methyl ester + NADPH + H+ <=> 3-Hydroxyglutaryl-[acp] methyl ester + NADP+ (R10116, EC 1.1.1.100). Catalysed by 3-oxoacyl-[acyl-carrier protein] reductase: fabG (CTRC342_01255).
4) 3-Hydroxyglutaryl-[acp] methyl ester => Enoylglutaryl-[acp] methyl ester. 3-Hydroxyglutaryl-[acp] methyl ester <=> Enoylglutaryl-[acp] methyl ester + H2O (R10117, EC 4.2.1.59). Catalysed by 3-hydroxyacyl-[acyl-carrier-protein] dehydratase: fabZ (CTRC342_02845).
5) Enoylglutaryl-[acp] methyl ester => Glutaryl-[acp] methyl ester. Enoylglutaryl-[acp] methyl ester + NADPH + H+ <=> Glutaryl-[acp] methyl ester + NADP+ (R10118, EC 1.3.1.10). Catalysed by enoyl-[acyl-carrier protein] reductase I: CTRC342_00545.
6) Glutaryl-[acp] methyl ester => 3-Ketopimeloyl-[acp] methyl ester. Glutaryl-[acp] methyl ester + Malonyl-[acyl-carrier protein] <=> 3-Ketopimeloyl-[acp] methyl ester + CO2 + Acyl-carrier protein (R10119, EC 2.3.1.179). Catalysed by 3-oxoacyl-[acyl-carrier-protein] synthase II: CTRC342_04305.
7) 3-Ketopimeloyl-[acp] methyl ester => 3-Hydroxypimeloyl-[acp] methyl ester. 3-Ketopimeloyl-[acp] methyl ester + NADPH + H+ <=> 3-Hydroxypimeloyl-[acp] methyl ester + NADP+ (R10120, EC 1.1.1.100). Catalysed by 3-oxoacyl-[acyl-carrier protein] reductase: fabG.
8) 3-Hydroxypimeloyl-[acp] methyl ester => Enoylpimeloyl-[acp] methyl ester. 3-Hydroxypimeloyl-[acp] methyl ester <=> Enoylpimeloyl-[acp] methyl ester + H2O (R10121, EC 4.2.1.59). Catalysed by 3-hydroxyacyl-[acyl-carrier-protein] dehydratase: fabZ.
9) Enoylpimeloyl-[acp] methyl ester => Pimeloyl-[acyl-carrier protein] methyl ester. Enoylpimeloyl-[acp] methyl ester + NADPH + H+ <=> Pimeloyl-[acyl-carrier protein] methyl ester + NADP+ (R10122, EC 1.3.1.10). Catalysed by enoyl-[acyl-carrier protein] reductase I: CTRC342_00545.
10) Pimeloyl-[acyl-carrier protein] methyl ester => Pimeloyl-[acyl-carrier protein]. Reaction R09725. No gene is listed for this step.

Further reactions:
- Pimeloyl-[acyl-carrier protein] => 8-Amino-7-oxononanoate. Pimeloyl-[acyl-carrier protein] + L-Alanine <=> 8-Amino-7-oxononanoate + Acyl-carrier protein + CO2 (R10124, EC 2.3.1.47). Catalysed by 8-amino-7-oxononanoate synthase: CTRC342_04340.
- Pimeloyl-CoA => 8-Amino-7-oxononanoate. Pimeloyl-CoA + L-Alanine <=> 8-Amino-7-oxononanoate + CoA + CO2 (R03210, EC 2.3.1.47). Catalysed by 8-amino-7-oxononanoate synthase: CTRC342_04340.
- Biotin => Biotinyl-5'-AMP. ATP + Biotin <=> Diphosphate + Biotinyl-5'-AMP (R01074, EC 6.3.4.15). Catalysed by BirA family transcriptional regulator, biotin operon repressor / biotin---[acetyl-CoA-carboxylase] ligase: CTRC342_03905.
- Biotinyl-5'-AMP => Holo-[carboxylase]. Biotinyl-5'-AMP + Apo-[carboxylase] <=> AMP + Holo-[carboxylase] (R05145, EC 6.3.4.15). Catalysed by BirA family transcriptional regulator, biotin operon repressor / biotin---[acetyl-CoA-carboxylase] ligase: CTRC342_03905.
